# Cardiolipin Biosynthesis CL(16:0/16:0/18:2(9Z,12Z)/20:0) (SMP0080912, PW081928)

Organism: Arabidopsis thaliana
Category: Metabolic

## Summary
Cardiolipin (CL) is an important component of the inner mitochondrial membrane, and it is essential for the optimal function of numerous enzymes that are involved in mitochondrial energy metabolism (Wikipedia). Cardiolipin biosynthesis occurs mainly in the mitochondria. All membrane-localized enzymes are coloured dark green in the image. First, dihydroxyacetone phosphate (or glycerone phosphate) from glycolysis is used by the chloroplastic enzyme glycerol-3-phosphate dehydrogenase [NAD(+)] to synthesize sn-glycerol 3-phosphate. Second, the mitochondrial enzyme glycerol-3-phosphate acyltransferase esterifies an acyl-group to the sn-1 position of sn-glycerol 3-phosphate to form 1-acyl-sn-glycerol 3-phosphate (lysophosphatidic acid or LPA). Third, the enzyme 1-acyl-sn-glycerol-3-phosphate acyltransferase converts LPA into phosphatidic acid (PA or 1,2-diacyl-sn-glycerol 3-phosphate) by esterifying an acyl-group to the sn-2 position of the glycerol backbone. PA is then transferred to the inner mitochondrial membrane to continue cardiolipin synthesis. Fourth, magnesium-dependent phosphatidate cytidylyltransferase catalyzes the conversion of PA into CDP-diacylglycerol. Fifth, CDP-diacylglycerol--glycerol-3-phosphate 3-phosphatidyltransferase synthesizes phosphatidylglycerophosphate (PGP). Sixth, phosphatidylglycerophosphatase and protein-tyrosine phosphatase dephosphorylates PGP to form phosphatidylglycerol (PG). Last, cardiolipin synthase catalyzes the synthesis of cardiolipin by transferring a phosphatidyl group from a second CDP-diacylglycerol to PG. It requires a divalent metal cation cofactor.

## Steps
1. NADH + Dihydroxyacetone phosphate + Hydrogen Ion => NAD + Glycerol 3-phosphate; catalyst: Glycerol-3-phosphate dehydrogenase [NAD(+)], chloroplastic (DHAPRD)
2. Palmityl-CoA + Glycerol 3-phosphate => Coenzyme A + LPA(16:0/0:0); catalyst: glycerol-3-phosphate acyltransferase 1 (GPAT1)
3. Palmityl-CoA + LPA(16:0/0:0) => Coenzyme A + PA(16:0/16:0); catalyst: 1-acyl-sn-glycerol-3-phosphate acyltransferase 3 (LPAT3)
4. Transport: PA(16:0/16:0) [Mitochondrial Outer Membrane] => PA(16:0/16:0) [Mitochondrial Inner Membrane]
5. Cytidine triphosphate + PA(16:0/16:0) => Pyrophosphate + CDP-DG(16:0/16:0); catalyst: Phosphatidate cytidylyltransferase 1 (CDS1); EC 2.7.7.41
6. Glycerol 3-phosphate + CDP-DG(16:0/16:0) => Cytidine monophosphate + PGP(16:0/16:0); catalyst: CDP-diacylglycerol--glycerol-3-phosphate 3-phosphatidyltransferase 1, chloroplastic (PGP1); EC 2.7.8.5
7. Water + PGP(16:0/16:0) => PG(16:0/16:0) + Phosphate; catalyst: Putative dual specificity protein phosphatase DSP8 (AT2G35680)
8. PG(16:0/16:0) + CDP-DG(18:2(9Z,12Z)/20:0) => Cytidine monophosphate + CL(16:0/16:0/18:2(9Z,12Z)/20:0); catalyst: Cardiolipin synthase (CMP-forming), mitochondrial (CLS)

## Linked pathways
Glycolysis via Dihydroxyacetone phosphate

## Proteins
Cardiolipin synthase (CMP-forming), mitochondrial (CLS, Q93YW7); Phosphatidate cytidylyltransferase 1 (CDS1, O04928); 1-acyl-sn-glycerol-3-phosphate acyltransferase 3 (LPAT3, Q9SYC8); Putative dual specificity protein phosphatase DSP8 (AT2G35680, Q9ZQP1); glycerol-3-phosphate acyltransferase 1 (GPAT1, Q9SHJ5); CDP-diacylglycerol--glycerol-3-phosphate 3-phosphatidyltransferase 1, chloroplastic (PGP1, O80952); Glycerol-3-phosphate dehydrogenase [NAD(+)] 1, chloroplastic (DHAPRD, Q9SCX9)

## Metabolites
CDP-DG(16:0/16:0); CDP-DG(18:2(9Z,12Z)/20:0); CL(16:0/16:0/18:2(9Z,12Z)/20:0); Coenzyme A; Cytidine monophosphate; Cytidine triphosphate; Dihydroxyacetone phosphate; Glycerol 3-phosphate; Hydrogen Ion; LPA(16:0/0:0); NAD; NADH; PA(16:0/16:0); PG(16:0/16:0); PGP(16:0/16:0); Palmityl-CoA; Phosphate; Pyrophosphate; Water